One subsystem of AGORA2 Escherichia coli 5 2239, a genome-scale metabolic model of Escherichia coli 5 2239, version 2.01: 3 reactions and 2 genes.

- 6,7-dihydrobiopterin + H+ + NADH => NAD+ + 5,6,7,8-tetrahydrobiopterin in the cytosol. 6, 7-Dihydropteridine Reductase (EC 1.5.1.34), encoded by BD27_RS04785.
- GTP + H2O => 7,8-dihydroneopterin 3-triphosphate(4-) + Formate + H+ in the cytosol. GTP Cyclohydrolase I (EC 3.5.4.16), encoded by 1005452.3.3043_1.peg.
- 6,7-dihydrobiopterin + H+ + NADPH => NADP+ + 5,6,7,8-tetrahydrobiopterin in the cytosol. NADPH:6, 7-Dihydropteridine Oxidoreductase Ec:1.5.1.34, encoded by BD27_RS04785.

Subsystem: Tetrahydrobiopterin metabolism